Pathway: Metabolic pathways - Microbacterium lemovicicum (part 5 of 7)
KEGG pathway mlv01100
Organism: Microbacterium lemovicicum (Prokaryotes > Bacteria > Actinomycetota > Microbacterium)
Projected from a reference pathway through KEGG orthologs, so not all of it need apply to this organism.

Further reactions:
- (2R)-O-Phospho-3-sulfolactate <=> (2R)-3-Sulfolactate. (2R)-O-Phospho-3-sulfolactate + H2O <=> (2R)-3-Sulfolactate + Orthophosphate (R05789, EC 3.1.3.71). Catalysed by 2-phosphosulfolactate phosphatase: comB (CVS47_00410).
- L-Arginine <=> L-Ornithine + Urea. L-Arginine + H2O <=> L-Ornithine + Urea (R00551, EC 3.5.3.1). Catalysed by arginase: arg (CVS47_00851).
- L-Aspartate 4-semialdehyde <=> L-2,4-Diaminobutanoate. L-Glutamate + L-Aspartate 4-semialdehyde <=> 2-Oxoglutarate + L-2,4-Diaminobutanoate (R06977, EC 2.6.1.76). Catalysed by L-2,4-diaminobutyrate transaminase: tpa_2 (CVS47_02451).
- (R)-Pantoate + beta-Alanine <=> Pantothenate. ATP + (R)-Pantoate + beta-Alanine <=> AMP + Diphosphate + Pantothenate (R02473, EC 6.3.2.1). Catalysed by pantoate--beta-alanine ligase: panC (CVS47_00237).
- Propanoyl-CoA <=> Propenoyl-CoA. Propanoyl-CoA + Oxygen <=> Propenoyl-CoA + Hydrogen peroxide (R12356, EC 1.3.3.6). Catalysed by acyl-CoA oxidase: fadE.
- 3-Oxopropanoate <=> Acetyl-CoA. 3-Oxopropanoate + CoA + NAD+ <=> Acetyl-CoA + CO2 + NADH + H+ (R00705, EC 1.2.1.18, 1.2.1.27). Catalysed by malonate-semialdehyde dehydrogenase (acetylating) / methylmalonate-semialdehyde dehydrogenase: bauC_1 (CVS47_01800), bauC_2 (CVS47_02707).
- 3-Oxopropanoate <=> Acetyl-CoA. 3-Oxopropanoate + CoA + NADP+ <=> Acetyl-CoA + CO2 + NADPH + H+ (R00706, EC 1.2.1.18). Catalysed by malonate-semialdehyde dehydrogenase (acetylating) / methylmalonate-semialdehyde dehydrogenase: bauC_1, bauC_2.
- O-Phospho-L-homoserine <=> L-Threonine. O-Phospho-L-homoserine + H2O <=> L-Threonine + Orthophosphate (R01466, EC 4.2.3.1). Catalysed by threonine synthase: thrC (CVS47_00930).
- 2-Hydroxy-5-carboxymethylmuconate semialdehyde <=> 5-Carboxymethyl-2-hydroxymuconate. 2-Hydroxy-5-carboxymethylmuconate semialdehyde + NAD+ + H2O <=> 5-Carboxymethyl-2-hydroxymuconate + NADH + H+ (R04418, EC 1.2.1.60). Catalysed by 5-carboxymethyl-2-hydroxymuconic-semialdehyde dehydrogenase: xylG_2 (CVS47_00663).
- L-Ribulose 5-phosphate <=> D-Xylulose 5-phosphate (R05850, EC 5.1.3.4). Catalysed by L-ribulose-5-phosphate 4-epimerase: ulaF (CVS47_02723).
- D-Galacturonate <=> D-Tagaturonate (R01983, EC 5.3.1.12). Catalysed by glucuronate isomerase: uxaC.
- Acetoacetate <=> (R)-3-Hydroxybutanoate. (R)-3-Hydroxybutanoate + NAD+ <=> Acetoacetate + NADH + H+ (R01361, EC 1.1.1.30). Catalysed by 3-hydroxybutyrate dehydrogenase: bdhA_1 (CVS47_00977).
- 3-Aminopropanal <=> beta-Alanine. 3-Aminopropanal + NAD+ + H2O <=> beta-Alanine + NADH + H+ (R00904, EC 1.2.1.3). Catalysed by aldehyde dehydrogenase (NAD+): aldA.
- L-Glutamate + L-Cysteine <=> gamma-L-Glutamyl-L-cysteine. ATP + L-Glutamate + L-Cysteine <=> ADP + Orthophosphate + gamma-L-Glutamyl-L-cysteine (R00894, EC 6.3.2.2). Catalysed by glutamate---cysteine ligase / carboxylate-amine ligase: CVS47_01652.
- 1D-myo-Inositol 3-phosphate <=> myo-Inositol. 1D-myo-Inositol 3-phosphate + H2O <=> myo-Inositol + Orthophosphate (R01187, EC 3.1.3.25). Catalysed by myo-inositol-1(or 4)-monophosphatase: suhB (CVS47_02566).
- N4-Acetylaminobutanal <=> 4-Acetamidobutanoate. N4-Acetylaminobutanal + NAD+ + H2O <=> 4-Acetamidobutanoate + NADH + H+ (R05050, EC 1.2.1.3). Catalysed by aldehyde dehydrogenase (NAD+): aldA.
- 1-Acyl-sn-glycerol 3-phosphate <=> Phosphatidate. Phosphatidate + CoA <=> 1-Acyl-sn-glycerol 3-phosphate + Acyl-CoA (R02241, EC 2.3.1.51). Catalysed by 1-acyl-sn-glycerol-3-phosphate acyltransferase: aas (CVS47_00965), plsC_1 (CVS47_01157).
- cis-4-Hydroxy-D-proline <=> 1-Pyrroline-4-hydroxy-2-carboxylate. cis-4-Hydroxy-D-proline + Acceptor <=> 1-Pyrroline-4-hydroxy-2-carboxylate + Reduced acceptor (R11428, EC 1.5.99.-). Catalysed by D-hydroxyproline dehydrogenase subunit gamma: hcnA (CVS47_02455).
- 2,5-Dioxopentanoate <=> 2-Oxoglutarate. 2,5-Dioxopentanoate + NADP+ + H2O <=> 2-Oxoglutarate + NADPH + H+ (R00264, EC 1.2.1.3). Catalysed by aldehyde dehydrogenase (NAD+): aldA.
- Phosphatidate <=> CDP-diacylglycerol. CTP + Phosphatidate <=> Diphosphate + CDP-diacylglycerol (R01799, EC 2.7.7.41). Catalysed by phosphatidate cytidylyltransferase: cdsA (CVS47_01631).
- L-Arogenate <=> L-Phenylalanine. L-Arogenate <=> L-Phenylalanine + H2O + CO2 (R00691, EC 4.2.1.51). Catalysed by prephenate dehydratase: pheA.
- UDP-alpha-D-galactose <=> UDP-alpha-D-galactofuranose (R00505, EC 5.4.99.9). Catalysed by UDP-galactopyranose mutase: glf (CVS47_00757).
- Hexadecanoic acid <=> Palmitoyl-CoA. ATP + Hexadecanoic acid + CoA <=> AMP + Palmitoyl-CoA + Diphosphate (R01280, EC 6.2.1.3). Catalysed by long-chain-fatty-acid---CoA ligase: CVS47_01155, fadD_1 (CVS47_01615), fadD_2 (CVS47_02676).
- D-Ribose 5-phosphate <=> 5-Phospho-alpha-D-ribose 1-diphosphate. ATP + D-Ribose 5-phosphate <=> AMP + 5-Phospho-alpha-D-ribose 1-diphosphate (R01049, EC 2.7.6.1). Catalysed by ribose-phosphate pyrophosphokinase: prs (CVS47_01982).
- D-Ribose 5-phosphate + D-Glyceraldehyde 3-phosphate + L-Glutamine <=> Pyridoxal phosphate. D-Ribose 5-phosphate + D-Glyceraldehyde 3-phosphate + L-Glutamine <=> Pyridoxal phosphate + L-Glutamate + 3 H2O + Orthophosphate (R10089, EC 4.3.3.6). Catalysed by pyridoxal 5'-phosphate synthase pdxS subunit: pdxS (CVS47_01401); pyridoxal 5'-phosphate synthase pdxT subunit: pdxT (CVS47_01400).
- 2-Oxoadipate <=> Glutaryl-CoA. 2-Oxoadipate + CoA + NAD+ <=> Glutaryl-CoA + CO2 + NADH + H+ (R01933, EC 1.2.1.-). Catalysed by dihydrolipoyl dehydrogenase: lpdC, pdhD_2, pdhD_3.
- 6-Deoxy-6-sulfo-D-fructose 1-phosphate <=> (2S)-3-Sulfolactaldehyde. 6-Deoxy-6-sulfo-D-fructose 1-phosphate <=> Glycerone phosphate + (2S)-3-Sulfolactaldehyde (R10760, EC 4.1.2.57). Catalysed by sulfofructosephosphate aldolase: yihT (CVS47_02956).
- Malonyl-[acyl-carrier protein] + Hexadecanoyl-[acp] <=> 3-Oxostearoyl-[acp]. Hexadecanoyl-[acp] + Malonyl-[acyl-carrier protein] <=> 3-Oxostearoyl-[acp] + Acyl-carrier protein + CO2 (R07762, EC 2.3.1.179). Catalysed by 3-oxoacyl-[acyl-carrier-protein] synthase II: fabF.
- 3-Oxostearoyl-[acp] <=> (3R)-3-Hydroxyoctadecanoyl-[acyl-carrier protein]. 3-Oxostearoyl-[acp] + NADPH + H+ <=> (3R)-3-Hydroxyoctadecanoyl-[acyl-carrier protein] + NADP+ (R07763, EC 1.1.1.100). Catalysed by 3-oxoacyl-[acyl-carrier protein] reductase: fabG1, fabG_3, fabG_8.
- Octanoic acid <=> [Lipoyl-carrier protein E2]-N6-octanoyl-L-lysine. ATP + Octanoic acid + Lipoyl-carrier protein E2 <=> [Lipoyl-carrier protein E2]-N6-octanoyl-L-lysine + AMP + Diphosphate (R12429, EC 6.3.1.20). Catalysed by lipoate---protein ligase: CVS47_02868.
- Retinol <=> Retinal. Retinol + NAD+ <=> Retinal + NADH + H+ (R02124, EC 1.1.1.1). Catalysed by alcohol dehydrogenase, propanol-preferring: adhT (CVS47_02519).
- CoA <=> Acyl-carrier protein. CoA + Apo-[acyl-carrier protein] <=> Adenosine 3',5'-bisphosphate + Acyl-carrier protein (R01625, EC 2.7.8.7, 2.7.8.-). Catalysed by holo-[acyl-carrier protein] synthase: acpS (CVS47_00516); 4'-phosphopantetheinyl transferase: CVS47_00558.
- Acetoacetyl-CoA <=> Acetoacetate. Succinyl-CoA + Acetoacetate <=> Succinate + Acetoacetyl-CoA (R00410, EC 2.8.3.5). Catalysed by 3-oxoacid CoA-transferase subunit A: scoA (CVS47_01729); 3-oxoacid CoA-transferase subunit B: scoB (CVS47_01728).
- Acetoacetyl-CoA <=> (S)-3-Hydroxybutanoyl-CoA. (S)-3-Hydroxybutanoyl-CoA + NADP+ <=> Acetoacetyl-CoA + NADPH + H+ (R01976, EC 1.1.1.157). Catalysed by 3-hydroxybutyryl-CoA dehydrogenase: fadB2, mmgB.
- 3-Oxopropanoate <=> beta-Alanine. beta-Alanine + 2-Oxoglutarate <=> 3-Oxopropanoate + L-Glutamate (R00908, EC 2.6.1.19, 2.6.1.55). Catalysed by 4-aminobutyrate aminotransferase / (S)-3-amino-2-methylpropionate transaminase / 5-aminovalerate transaminase: gabT; taurine---2-oxoglutarate transaminase: tpa_1 (CVS47_01801), tpa_3 (CVS47_02709).
- Propanoyl-CoA <=> Propanoyl phosphate. Propanoyl-CoA + Orthophosphate <=> Propanoyl phosphate + CoA (R00921, EC 2.3.1.8). Catalysed by phosphate acetyltransferase: pta.
- Propanoyl-CoA <=> 2-Methylacetoacetyl-CoA. Propanoyl-CoA + Acetyl-CoA <=> CoA + 2-Methylacetoacetyl-CoA (R00927, EC 2.3.1.16). Catalysed by acetyl-CoA acyltransferase: fadA_1, fadA_2.
- Propanoyl-CoA <=> Enzyme N6-(S-propyldihydrolipoyl)lysine. Propanoyl-CoA + Enzyme N6-(dihydrolipoyl)lysine <=> CoA + Enzyme N6-(S-propyldihydrolipoyl)lysine (R10998, EC 2.3.1.168). Catalysed by 2-oxoisovalerate dehydrogenase E2 component (dihydrolipoyl transacylase): pdhC, bkdC.
- Fumarate <=> L-Aspartate. L-Aspartate <=> Fumarate + Ammonia (R00490, EC 4.3.1.1). Catalysed by aspartate ammonia-lyase: aspA (CVS47_01012).
- L-Glutamate <=> L-Glutamine. L-Glutamine + H2O <=> L-Glutamate + Ammonia (R00256, EC 3.5.1.2, 6.3.5.5). Catalysed by carbamoyl-phosphate synthase large subunit: carB; carbamoyl-phosphate synthase small subunit: carA; phosphoribosylformylglycinamidine synthase subunit PurQ / glutaminase: purQ.
- L-Glutamate <=> D-Glutamate (R00260, EC 5.1.1.3). Catalysed by glutamate racemase: murI (CVS47_01787).
- 2-Oxoglutarate <=> L-Glutamate. 2 L-Glutamate + NADP+ <=> L-Glutamine + 2-Oxoglutarate + NADPH + H+ (R00114, EC 1.4.1.13). Catalysed by glutamate synthase (NADPH) large chain: gltB; glutamate synthase (NADPH) small chain: gltD.
- L-Glutamate <=> (S)-1-Pyrroline-5-carboxylate. (S)-1-Pyrroline-5-carboxylate + NAD+ + 2 H2O <=> L-Glutamate + NADH + H+ (R00707, EC 1.2.1.88). Catalysed by RHH-type transcriptional regulator, proline utilization regulon repressor / proline dehydrogenase / delta 1-pyrroline-5-carboxylate dehydrogenase: rocA.
- (4R)-4-Hydroxy-2-oxoglutarate <=> L-erythro-4-Hydroxyglutamate. L-erythro-4-Hydroxyglutamate + 2-Oxoglutarate <=> (4R)-4-Hydroxy-2-oxoglutarate + L-Glutamate (R05052, EC 2.6.1.1). Catalysed by aspartate aminotransferase: aspC_2, CVS47_02518.
- L-erythro-4-Hydroxyglutamate <=> L-1-Pyrroline-3-hydroxy-5-carboxylate. L-1-Pyrroline-3-hydroxy-5-carboxylate + NAD+ + 2 H2O <=> L-erythro-4-Hydroxyglutamate + NADH + H+ (R04444, EC 1.2.1.88). Catalysed by RHH-type transcriptional regulator, proline utilization regulon repressor / proline dehydrogenase / delta 1-pyrroline-5-carboxylate dehydrogenase: rocA.
- L-erythro-4-Hydroxyglutamate <=> L-1-Pyrroline-3-hydroxy-5-carboxylate. L-1-Pyrroline-3-hydroxy-5-carboxylate + NADP+ + 2 H2O <=> L-erythro-4-Hydroxyglutamate + NADPH + H+ (R04445, EC 1.2.1.88). Catalysed by RHH-type transcriptional regulator, proline utilization regulon repressor / proline dehydrogenase / delta 1-pyrroline-5-carboxylate dehydrogenase: rocA.
- L-erythro-4-Hydroxyglutamate <=> L-4-Hydroxyglutamate semialdehyde. L-erythro-4-Hydroxyglutamate + NADH + H+ <=> L-4-Hydroxyglutamate semialdehyde + NAD+ + H2O (R05051, EC 1.2.1.88). Catalysed by RHH-type transcriptional regulator, proline utilization regulon repressor / proline dehydrogenase / delta 1-pyrroline-5-carboxylate dehydrogenase: rocA.
- Glyoxylate <=> Glycolate. Glycolate + Acceptor <=> Glyoxylate + Reduced acceptor (R00476, EC 1.1.99.14). Catalysed by glycolate dehydrogenase FAD-linked subunit: CVS47_00650.
- Pyridoxine <=> Pyridoxine phosphate. ATP + Pyridoxine <=> ADP + Pyridoxine phosphate (R01909, EC 2.7.1.35). Catalysed by pyridoxine kinase: pdxY (CVS47_01403).
- Hydroxypyruvate <=> 2-Hydroxy-3-oxopropanoate (R01394, EC 5.3.1.22). Catalysed by hydroxypyruvate isomerase: hyi (CVS47_02118).
- Glycine <=> L-Threonine. L-Threonine <=> Glycine + Acetaldehyde (R00751, EC 4.1.2.48). Catalysed by threonine aldolase: ltaE (CVS47_00399).
- Pyruvate <=> (S)-Lactate. (S)-Lactate + 2 Ferricytochrome c <=> Pyruvate + 2 Ferrocytochrome c + 2 H+ (R00196, EC 1.1.2.3). Catalysed by L-lactate dehydrogenase (cytochrome): lldD (CVS47_02329).
- Acetate <=> Acetyl adenylate. ATP + Acetate <=> Diphosphate + Acetyl adenylate (R00316, EC 6.2.1.1). Catalysed by acetyl-CoA synthetase: acsA_1, acsA_2.
- Acetyl adenylate <=> Acetyl-CoA. Acetyl adenylate + CoA <=> AMP + Acetyl-CoA (R00236, EC 6.2.1.1). Catalysed by acetyl-CoA synthetase: acsA_1, acsA_2.
- Acetaldehyde <=> Acetate. Acetaldehyde + NAD+ + H2O <=> Acetate + NADH + H+ (R00710, EC 1.2.1.3). Catalysed by aldehyde dehydrogenase (NAD+): aldA.
- Acetaldehyde <=> Acetate. Acetaldehyde + NADP+ + H2O <=> Acetate + NADPH + H+ (R00711, EC 1.2.1.-). Catalysed by aldehyde dehydrogenase: thcA (CVS47_03350).
- Acetyl phosphate <=> Acetate. Acetyl phosphate + H2O <=> Acetate + Orthophosphate (R00317, EC 3.6.1.7). Catalysed by acylphosphatase: acyP (CVS47_02439).
- Pyruvate <=> Acetyl-CoA. Pyruvate + CoA + NAD+ <=> Acetyl-CoA + CO2 + NADH + H+ (R00209, EC 1.2.1.104). Catalysed by pyruvate dehydrogenase E1 component: aceE (CVS47_01489); dihydrolipoyl dehydrogenase: lpdC, pdhD_2, pdhD_3; pyruvate dehydrogenase E2 component (dihydrolipoyllysine-residue acetyltransferase): aceF_1 (CVS47_01454), aceF_2 (CVS47_01475).
- Pyruvate <=> (R)-Lactate. (R)-Lactate + Acceptor <=> Pyruvate + Reduced acceptor (R00297, EC 1.1.99.6). Catalysed by D-lactate dehydrogenase: CVS47_00294.
- Pyruvate <=> L-Cysteine. L-Cysteine + H2O <=> Hydrogen sulfide + Pyruvate + Ammonia (R00782, EC 4.4.1.13). Catalysed by cysteine-S-conjugate beta-lyase: metC_1, CVS47_01247, metC_2.
- L-Cystine <=> Thiocysteine. L-Cystine + H2O <=> Pyruvate + Ammonia + Thiocysteine (R02408, EC 4.4.1.13). Catalysed by cysteine-S-conjugate beta-lyase: metC_1, CVS47_01247, metC_2.
- L-Cysteate <=> 3-Sulfopyruvate. L-Cysteate + 2-Oxoglutarate <=> 3-Sulfopyruvate + L-Glutamate (R02433, EC 2.6.1.1). Catalysed by aspartate aminotransferase: aspC_2, CVS47_02518.
- D-Alanine <=> D-Alanyl-D-alanine. ATP + 2 D-Alanine <=> ADP + Orthophosphate + D-Alanyl-D-alanine (R01150, EC 6.3.2.4). Catalysed by D-alanine-D-alanine ligase: ddl (CVS47_01676).
- Pyruvate <=> Mercaptopyruvate. Mercaptopyruvate + Thioredoxin <=> Hydrogen sulfide + Pyruvate + Thioredoxin disulfide (R03105, EC 2.8.1.2). Catalysed by thiosulfate/3-mercaptopyruvate sulfurtransferase: sseA (CVS47_01425), sseB (CVS47_02018).
- Pyruvate <=> Acetate. Pyruvate + Ubiquinone + H2O <=> Acetate + Ubiquinol + CO2 (R03145, EC 1.2.5.1). Catalysed by pyruvate dehydrogenase (quinone): poxB (CVS47_00028).
- 3-Sulfinylpyruvate <=> 3-Sulfino-L-alanine. 3-Sulfino-L-alanine + 2-Oxoglutarate <=> 3-Sulfinylpyruvate + L-Glutamate (R02619, EC 2.6.1.1). Catalysed by aspartate aminotransferase: aspC_2, CVS47_02518.
- L-Cysteine + [Enzyme]-cysteine <=> [Enzyme]-S-sulfanylcysteine. [Enzyme]-cysteine + L-Cysteine <=> [Enzyme]-S-sulfanylcysteine + L-Alanine (R07460, EC 2.8.1.7). Catalysed by cysteine desulfurase: iscS_1 (CVS47_01620), iscS_2 (CVS47_01881).
- Taurine <=> Sulfoacetaldehyde. Taurine + 2-Oxoglutarate <=> Sulfoacetaldehyde + L-Glutamate (R01684, EC 2.6.1.55). Catalysed by taurine---2-oxoglutarate transaminase: tpa_1, tpa_3.
- Mercaptopyruvate <=> L-Cysteine. L-Cysteine + 2-Oxoglutarate <=> Mercaptopyruvate + Glutamate (R00896, EC 2.6.1.1). Catalysed by aspartate aminotransferase: aspC_2, CVS47_02518.
- Phosphoenolpyruvate <=> Pyruvate. Nucleoside triphosphate + Pyruvate <=> NDP + Phosphoenolpyruvate (R02320, EC 2.7.1.40). Catalysed by pyruvate kinase: pyk.
- Phosphoenolpyruvate <=> Enolpyruvoyl-2-diphospho-5'-guanosine. Phosphoenolpyruvate + GTP <=> Enolpyruvoyl-2-diphospho-5'-guanosine + Diphosphate (R12646, EC 2.7.7.105). Catalysed by 2-phospho-L-lactate/phosphoenolpyruvate guanylyltransferase: cofC.
- Enolpyruvoyl-2-diphospho-5'-guanosine <=> Dehydro coenzyme F420-0. Enolpyruvoyl-2-diphospho-5'-guanosine + 7,8-Didemethyl-8-hydroxy-5-deazariboflavin <=> GMP + Dehydro coenzyme F420-0 (R12648, EC 2.7.8.28). Catalysed by LPPG:FO 2-phospho-L-lactate transferase: cofD.
- Oxaloacetate <=> L-Aspartate. L-Aspartate + H2O + Oxygen <=> Oxaloacetate + Ammonia + Hydrogen peroxide (R00357, EC 1.4.3.16). Catalysed by L-aspartate oxidase: nadB.
- 2-Oxoglutarate <=> Succinyl-CoA. 2-Oxoglutarate + CoA + NAD+ <=> Succinyl-CoA + CO2 + NADH + H+ (R08549, EC 1.2.1.105). Catalysed by dihydrolipoyl dehydrogenase: lpdC, pdhD_2, pdhD_3; multifunctional 2-oxoglutarate metabolism enzyme: kgd.
- D-Glutamate <=> D-Glutamine. D-Glutamine + H2O <=> D-Glutamate + Ammonia (R01579, EC 3.5.1.2). Catalysed by phosphoribosylformylglycinamidine synthase subunit PurQ / glutaminase: purQ.
- Succinate semialdehyde <=> 2,4-Dihydroxyhept-2-enedioate. Succinate semialdehyde + Pyruvate <=> 2,4-Dihydroxyhept-2-enedioate (R01647, EC 4.1.2.52). Catalysed by 4-hydroxy-2-oxoheptanedioate aldolase: hpcH (CVS47_00660), rhmA (CVS47_01019), CVS47_02465.
- 2-Hydroxy-6-oxoocta-2,4,7-trienoate <=> 3-Vinylcatechol. 3-Vinylcatechol + Oxygen <=> 2-Hydroxy-6-oxoocta-2,4,7-trienoate (R05404, EC 1.13.11.2). Catalysed by catechol 2,3-dioxygenase: bphC_2; catechol 2,3-dioxygenase: catE.
- 2-Methylpropanoyl-CoA <=> 2-Methylprop-2-enoyl-CoA. 2-Methylpropanoyl-CoA + Acceptor <=> 2-Methylprop-2-enoyl-CoA + Reduced acceptor (R02661, EC 1.3.8.5, 1.3.8.7). Catalysed by acyl-CoA dehydrogenase: mmgC_1; short-chain 2-methylacyl-CoA dehydrogenase: mmgC_2 (CVS47_01278).
- 2-Methylprop-2-enoyl-CoA <=> (S)-3-Hydroxyisobutyryl-CoA. 2-Methylprop-2-enoyl-CoA + H2O <=> (S)-3-Hydroxyisobutyryl-CoA (R04224, EC 4.2.1.17). Catalysed by enoyl-CoA hydratase: echA8_2.
- (S)-3-Hydroxyisobutyrate <=> (S)-Methylmalonate semialdehyde. (S)-3-Hydroxyisobutyrate + NAD+ <=> (S)-Methylmalonate semialdehyde + NADH + H+ (R05066, EC 1.1.1.31). Catalysed by 3-hydroxyisobutyrate dehydrogenase: mmsB (CVS47_03011).
- (S)-Methylmalonate semialdehyde <=> Propanoyl-CoA. (S)-Methylmalonate semialdehyde + CoA + NAD+ <=> Propanoyl-CoA + CO2 + NADH + H+ (R00935, EC 1.2.1.27). Catalysed by malonate-semialdehyde dehydrogenase (acetylating) / methylmalonate-semialdehyde dehydrogenase: bauC_1, bauC_2.
- (S)-Methylmalonate semialdehyde <=> Methylmalonate. (S)-Methylmalonate semialdehyde + NAD+ + H2O <=> Methylmalonate + NADH + H+ (R03869, EC 1.2.1.3). Catalysed by aldehyde dehydrogenase (NAD+): aldA.
- (S)-Methylmalonate semialdehyde <=> L-3-Aminoisobutanoate. L-3-Aminoisobutanoate + 2-Oxoglutarate <=> (S)-Methylmalonate semialdehyde + L-Glutamate (R04188, EC 2.6.1.22). Catalysed by 4-aminobutyrate aminotransferase / (S)-3-amino-2-methylpropionate transaminase / 5-aminovalerate transaminase: gabT.
- 2-Methylpropanoyl-CoA <=> [Dihydrolipoyllysine-residue (2-methylpropanoyl)transferase] S-(2-methylpropanoyl)dihydrolipoyllysine. 2-Methylpropanoyl-CoA + Enzyme N6-(dihydrolipoyl)lysine <=> CoA + [Dihydrolipoyllysine-residue (2-methylpropanoyl)transferase] S-(2-methylpropanoyl)dihydrolipoyllysine (R02662, EC 2.3.1.168). Catalysed by 2-oxoisovalerate dehydrogenase E2 component (dihydrolipoyl transacylase): pdhC, bkdC.
- 2-Phenylacetamide <=> Phenylacetic acid. 2-Phenylacetamide + H2O <=> Phenylacetic acid + Ammonia (R02540, EC 3.5.1.4). Catalysed by amidase: gatA_2 (CVS47_02391), gatA_3 (CVS47_02411), mdlY (CVS47_02794).
- 3-Fumarylpyruvate <=> Fumarate + Pyruvate. 3-Fumarylpyruvate + H2O <=> Fumarate + Pyruvate (R01085, EC 3.7.1.5). Catalysed by acylpyruvate hydrolase: CVS47_00318.
- L-Phenylalanine <=> 2-Phenylacetamide. L-Phenylalanine + Oxygen <=> 2-Phenylacetamide + CO2 (R00698, EC 1.11.1.21). Catalysed by catalase-peroxidase: katG (CVS47_00775).
- Mandelonitrile <=> Prunasin. Prunasin + H2O <=> Mandelonitrile + D-Glucose (R02558, EC 3.2.1.21). Catalysed by beta-glucosidase: CVS47_00167, CVS47_02125; beta-glucosidase: bglA (CVS47_00113), bglB_1 (CVS47_02831).
- Prunasin <=> Amygdalin. Prunasin + D-Glucose <=> Amygdalin + H2O (R02985, EC 3.2.1.21). Catalysed by beta-glucosidase: CVS47_00167, CVS47_02125; beta-glucosidase: bglA, bglB_1.
- Isoquercitrin <=> Rutin. Rutin + H2O <=> Isoquercitrin + beta-L-Rhamnose (R13063, EC 3.2.1.40). Catalysed by alpha-L-rhamnosidase: CVS47_02832, CVS47_02883, CVS47_02913.
- Quercetin <=> Isoquercitrin. Isoquercitrin + H2O <=> Quercetin + beta-D-Glucose (R13065, EC 3.2.1.21). Catalysed by beta-glucosidase: CVS47_00167, CVS47_02125; beta-glucosidase: bglA, bglB_1.
- Ferulate <=> Feruloyl-CoA. Ferulate + CoA + ATP <=> Feruloyl-CoA + Products of ATP breakdown (R05744, EC 6.2.1.34). Catalysed by trans-feruloyl-CoA synthase: CVS47_03097.
- 4-Coumaryl alcohol <=> p-Hydroxyphenyl lignin (R04007, EC 1.11.1.21). Catalysed by catalase-peroxidase: katG.
- Coniferyl alcohol <=> Guaiacyl lignin (R02596, EC 1.11.1.21). Catalysed by catalase-peroxidase: katG.
- Sinapyl alcohol <=> Syringyl lignin (R03919, EC 1.11.1.21). Catalysed by catalase-peroxidase: katG.
- Itaconate <=> Itaconyl-CoA. ATP + Itaconate + CoA <=> ADP + Orthophosphate + Itaconyl-CoA (R02404, EC 6.2.1.5). Catalysed by succinyl-CoA synthetase alpha subunit: sucD; succinyl-CoA synthetase beta subunit: sucC.
- D-Fructose 6-phosphate <=> D-Fructose 1,6-bisphosphate. Diphosphate + D-Fructose 6-phosphate <=> Orthophosphate + D-Fructose 1,6-bisphosphate (R00764, EC 2.7.1.90). Catalysed by ATP-dependent phosphofructokinase / diphosphate-dependent phosphofructokinase: pfp.
- GTP <=> Guanosine 3'-diphosphate 5'-triphosphate. ATP + GTP <=> AMP + Guanosine 3'-diphosphate 5'-triphosphate (R00429, EC 2.7.6.5). Catalysed by GTP diphosphokinase / guanosine-3',5'-bis(diphosphate) 3'-diphosphatase: relA (CVS47_01391); GTP pyrophosphokinase: ywaC (CVS47_00475).
- Guanosine 3'-diphosphate 5'-triphosphate <=> Guanosine 3',5'-bis(diphosphate). Guanosine 3'-diphosphate 5'-triphosphate + H2O <=> Guanosine 3',5'-bis(diphosphate) + Orthophosphate (R03409, EC 3.6.1.11, 3.6.1.40). Catalysed by exopolyphosphatase / guanosine-5'-triphosphate,3'-diphosphate pyrophosphatase: ppx (CVS47_00512).
- Guanosine 3',5'-bis(diphosphate) <=> GDP. Guanosine 3',5'-bis(diphosphate) + H2O <=> GDP + Diphosphate (R00336, EC 3.1.7.2). Catalysed by GTP diphosphokinase / guanosine-3',5'-bis(diphosphate) 3'-diphosphatase: relA.
- GDP <=> GTP. GTP + Pyruvate <=> GDP + Phosphoenolpyruvate (R00430, EC 2.7.1.40). Catalysed by pyruvate kinase: pyk.
- Guanine <=> GMP. GMP + Diphosphate <=> Guanine + 5-Phospho-alpha-D-ribose 1-diphosphate (R01229, EC 2.4.2.8). Catalysed by hypoxanthine phosphoribosyltransferase: hpt (CVS47_00227).
- Xanthine <=> Xanthosine 5'-phosphate. Xanthosine 5'-phosphate + Diphosphate <=> Xanthine + 5-Phospho-alpha-D-ribose 1-diphosphate (R02142, EC 2.4.2.8). Catalysed by hypoxanthine phosphoribosyltransferase: hpt.
- Xanthosine 5'-phosphate <=> Xanthosine. Xanthosine 5'-phosphate + H2O <=> Xanthosine + Orthophosphate (R02719, EC 3.1.3.5). Catalysed by 5'-nucleotidase: yhcR_1, CVS47_01529, yhcR_2; 5'-nucleotidase: nagD.
- Xanthosine <=> Xanthine. Xanthosine + Orthophosphate <=> Xanthine + alpha-D-Ribose 1-phosphate (R02297, EC 2.4.2.1). Catalysed by purine-nucleoside phosphorylase: punA.
- dGTP <=> dGMP. dGTP + H2O <=> dGMP + Diphosphate (R01855, EC 3.6.1.-). Catalysed by XTP/dITP diphosphohydrolase: CVS47_01785.
- dGTP <=> Deoxyguanosine. dGTP + H2O <=> Deoxyguanosine + Triphosphate (R01856, EC 3.1.5.1). Catalysed by dGTPase: dgt (CVS47_01505).
- Deoxyguanosine <=> dGMP. dGMP + H2O <=> Deoxyguanosine + Orthophosphate (R01968, EC 3.1.3.5). Catalysed by 5'-nucleotidase: yhcR_1, CVS47_01529, yhcR_2; 5'-nucleotidase: nagD.
- Deoxyguanosine <=> Guanine. Deoxyguanosine + Orthophosphate <=> Guanine + 2-Deoxy-D-ribose 1-phosphate (R01969, EC 2.4.2.1). Catalysed by purine-nucleoside phosphorylase: punA.
- Dihydrofolate <=> Folate. Dihydrofolate + NAD+ <=> Folate + NADH + H+ (R02235, EC 1.5.1.3). Catalysed by dihydrofolate reductase: folA.
- Folate <=> Tetrahydrofolate. Tetrahydrofolate + 2 NAD+ <=> Folate + 2 NADH + 2 H+ (R00937, EC 1.5.1.3). Catalysed by dihydrofolate reductase: folA.
- Tetrahydrofolate <=> 10-Formyltetrahydrofolate. 10-Formyltetrahydrofolate + H2O <=> Formate + Tetrahydrofolate (R00944, EC 3.5.1.10). Catalysed by formyltetrahydrofolate deformylase: purU_2 (CVS47_03140).
- Folinic acid <=> 5,10-Methenyltetrahydrofolate. ATP + Folinic acid + H+ <=> ADP + Orthophosphate + 5,10-Methenyltetrahydrofolate (R02301, EC 6.3.3.2). Catalysed by 5-formyltetrahydrofolate cyclo-ligase: CVS47_02075.
- Tetrahydrofolate <=> 10-Formyltetrahydrofolate. L-Methionyl-tRNA + 10-Formyltetrahydrofolate <=> Tetrahydrofolate + N-Formylmethionyl-tRNA (R03940, EC 2.1.2.9). Catalysed by methionyl-tRNA formyltransferase: fmt (CVS47_01357).
- Tetrahydrofolate <=> 5,10-Methenyltetrahydrofolate. 5'-Phosphoribosylglycinamide + 5,10-Methenyltetrahydrofolate + H2O <=> 5'-Phosphoribosyl-N-formylglycinamide + Tetrahydrofolate (R04326, EC 2.1.2.2). Catalysed by phosphoribosylglycinamide formyltransferase 1: purN.
- Folate <=> Tetrahydrofolate. Tetrahydrofolate + 2 NADP+ <=> Folate + 2 NADPH + 2 H+ (R00940, EC 1.5.1.3). Catalysed by dihydrofolate reductase: folA.
- Dihydrofolate <=> Folate. Dihydrofolate + NADP+ <=> Folate + NADPH + H+ (R02236, EC 1.5.1.3). Catalysed by dihydrofolate reductase: folA.
- L-Methionine <=> Methanethiol. O-Acetyl-L-homoserine + Methanethiol <=> L-Methionine + Acetate (R00651, EC 2.5.1.49). Catalysed by O-acetylhomoserine (thiol)-lyase: mgl (CVS47_00832), megL (CVS47_02751).
- Thiosulfate <=> Sulfite. Thiosulfate + Cyanide ion <=> Sulfite + Thiocyanate (R01931, EC 2.8.1.1). Catalysed by thiosulfate/3-mercaptopyruvate sulfurtransferase: sseA, sseB.
- Adenylyl sulfate <=> P1,P4-Bis(5'-adenosyl)tetraphosphate. Adenylyl sulfate + ATP <=> Sulfate + P1,P4-Bis(5'-adenosyl)tetraphosphate (R01618, EC 2.7.7.53). Catalysed by ATP adenylyltransferase: CVS47_01404.
- Adenosine <=> Adenine. Adenosine + Orthophosphate <=> Adenine + alpha-D-Ribose 1-phosphate (R01561, EC 2.4.2.1). Catalysed by purine-nucleoside phosphorylase: punA.
- AMP <=> Adenine. AMP + Diphosphate <=> Adenine + 5-Phospho-alpha-D-ribose 1-diphosphate (R00190, EC 2.4.2.7). Catalysed by adenine phosphoribosyltransferase: apt (CVS47_00105).
- P1,P4-Bis(5'-adenosyl)tetraphosphate <=> ADP. ADP + ATP <=> Orthophosphate + P1,P4-Bis(5'-adenosyl)tetraphosphate (R00126, EC 2.7.7.53). Catalysed by ATP adenylyltransferase: CVS47_01404.
- 3',5'-Cyclic AMP <=> AMP. 3',5'-Cyclic AMP + H2O <=> AMP (R00191, EC 3.1.4.53). Catalysed by 3',5'-cyclic-AMP phosphodiesterase: cpdA_1 (CVS47_01011), cpdA_2 (CVS47_01996).
- dATP <=> dADP. dATP + Pyruvate <=> dADP + Phosphoenolpyruvate (R01138, EC 2.7.1.40). Catalysed by pyruvate kinase: pyk.
- dADP <=> dAMP. ATP + dAMP <=> ADP + dADP (R01547, EC 2.7.4.3). Catalysed by adenylate kinase: adk.
- dAMP <=> Deoxyadenosine. dAMP + H2O <=> Deoxyadenosine + Orthophosphate (R02088, EC 3.1.3.5). Catalysed by 5'-nucleotidase: yhcR_1, CVS47_01529, yhcR_2; 5'-nucleotidase: nagD.
- Deoxyadenosine <=> Deoxyinosine. Deoxyadenosine + H2O <=> Deoxyinosine + Ammonia (R02556, EC 3.5.4.4). Catalysed by adenosine deaminase: add.
- Deoxyadenosine <=> Adenine. Deoxyadenosine + Orthophosphate <=> Adenine + 2-Deoxy-D-ribose 1-phosphate (R02557, EC 2.4.2.1). Catalysed by purine-nucleoside phosphorylase: punA.
- Dimethyl sulfone <=> Methanesulfonic acid. Dimethyl sulfone + 2 Reduced FMN + 2 Oxygen <=> Methanesulfonic acid + Formaldehyde + 2 FMN + 2 H2O (R10203, EC 1.14.14.35). Catalysed by dimethylsulfone monooxygenase: ssuD (CVS47_02927).
- Methanesulfonic acid <=> Sulfite. Methanesulfonic acid + Reduced FMN + Oxygen <=> FMN + Sulfite + H2O + Formaldehyde (R10206, EC 1.14.14.34, 1.14.14.5). Catalysed by FMN reductase: msuE (CVS47_01041).
- 1-(5'-Phosphoribosyl)-5-amino-4-imidazolecarboxamide <=> 5-Amino-4-imidazolecarboxyamide. 1-(5'-Phosphoribosyl)-5-amino-4-imidazolecarboxamide + Diphosphate <=> 5-Amino-4-imidazolecarboxyamide + 5-Phospho-alpha-D-ribose 1-diphosphate (R04378, EC 2.4.2.7). Catalysed by adenine phosphoribosyltransferase: apt.
- Hypoxanthine <=> Adenine. Adenine + H2O <=> Hypoxanthine + Ammonia (R01244, EC 3.5.4.2). Catalysed by adenine deaminase: CVS47_02403.
- Hypoxanthine <=> Deoxyinosine. Deoxyinosine + Orthophosphate <=> Hypoxanthine + 2-Deoxy-D-ribose 1-phosphate (R02748, EC 2.4.2.1). Catalysed by purine-nucleoside phosphorylase: punA.
- IMP <=> Hypoxanthine. IMP + Diphosphate <=> Hypoxanthine + 5-Phospho-alpha-D-ribose 1-diphosphate (R01132, EC 2.4.2.8). Catalysed by hypoxanthine phosphoribosyltransferase: hpt.
- IMP <=> GMP. IMP + Ammonia + NADP+ <=> GMP + NADPH + H+ (R01134, EC 1.7.1.7). Catalysed by GMP reductase: guaB1 (CVS47_00810).
- Dimethylallyl diphosphate <=> tRNA containing 6-isopentenyladenosine. Dimethylallyl diphosphate + tRNA adenine <=> Diphosphate + tRNA containing 6-isopentenyladenosine (R01122, EC 2.5.1.75). Catalysed by tRNA dimethylallyltransferase: miaA (CVS47_01073).
- 3-Methyl-2-oxobutanoic acid <=> L-Valine. L-Valine + Pyruvate <=> 3-Methyl-2-oxobutanoic acid + L-Alanine (R01215, EC 2.6.1.66). Catalysed by alanine-synthesizing transaminase: aspC_1.
- 3-Methyl-2-oxobutanoic acid <=> L-Valine. L-Valine + H2O + NAD+ <=> 3-Methyl-2-oxobutanoic acid + Ammonia + NADH + H+ (R01434, EC 1.4.1.9). Catalysed by leucine dehydrogenase: ldh (CVS47_02067).
